AGORA 1.03 Helicobacter cinaedi CCUG 18818: Pyruvate metabolism
Organism: Helicobacter cinaedi CCUG 18818
9 reactions and 13 genes.

1. Acetyl-CoA:carbon-dioxide ligase (ADP-forming) (ACCOACL)
   Acetyl-CoA + Carboxybiotin-carboxyl-carrier protein → Holocarboxylase (biotin covalent bound to Lys residue of apoC) + Malonyl-CoA  (cytosol)
   Genes: 537971.5.peg.1795 and 537971.5.peg.251

2. alcohol dehydrogenase (glycerol) (ALCD19), EC 1.1.1.21, 1.1.1.72
   D-Glyceraldehyde + H+ + NADH ⇌ Glycerol + NAD+  (cytosol)
   Genes: 537971.5.peg.1095 or 537971.5.peg.399

3. Malic Enzyme (NADP) (ME2), EC 1.1.1.40
   (S)-malate(2-) + NADP+ → CO2 + NADPH + pyruvate  (cytosol)
   Genes: 537971.5.peg.486

4. Pyruvate-flavodoxin oxidoreductase (EC 1.2.7.-) (POR4)
   Acetyl-CoA + CO2 + Reduced ferredoxin ⇌ CoA + Oxidized ferredoxin + H+ + pyruvate  (cytosol)
   Genes: 537971.5.peg.1846 and 537971.5.peg.1847 and 537971.5.peg.1848 and 537971.5.peg.1849

5. pyruvate oxidase (POX)
   H2O + pyruvate + Ubiquinone-8 → acetate + CO2 + Ubiquinol-8  (cytosol)

6. acetate kinase (ACKr), EC 2.7.2.1, 2.7.2.15
   acetate + ATP ⇌ Acetyl phosphate + ADP  (cytosol)
   Genes: 537971.5.peg.167

7. acylphosphatase (2) (ACYP_2), EC 3.6.1.7
   Acetyl phosphate + H2O → acetate + H+ + phosphate  (cytosol)
   Genes: 537971.5.peg.1076

8. phosphotransacetylase (PTAr), EC 2.3.1.8
   Acetyl-CoA + phosphate ⇌ Acetyl phosphate + CoA  (cytosol)
   Genes: 537971.5.peg.168

9. phosphoenolpyruvate carboxylase, reversible (PPCr)
   H+ + Oxaloacetate + phosphate ⇌ CO2 + H2O + Phosphoenolpyruvate  (cytosol)
   Genes: 537971.5.peg.303

Genes: 537971.5.peg.1795, 537971.5.peg.251, 537971.5.peg.167, 537971.5.peg.1076, 537971.5.peg.1095, 537971.5.peg.399, 537971.5.peg.486, 537971.5.peg.1846, 537971.5.peg.1847, 537971.5.peg.1848, 537971.5.peg.1849, 537971.5.peg.303, 537971.5.peg.168